Xenobiotics metabolism in Homo sapiens
Subsystem of blankName (saracardoso/Metabolic_Models), a genome-scale metabolic model of Homo sapiens. It holds 122 reactions and 98 genes.

reaction | equation | compartment | EC | gene rule | PMID
MAR06992 | benzo[a]pyrene + H+ + NADPH + O2 → benzo[a]pyrene-9,10-oxide + H2O + NADP+ | cytosol | 1.14.14.1 | CYP3A43 or CYP3A5 or CYP2C18 or CYP1B1 or CYP2C9 or CYP2C8 or CYP1A1 or CYP3A4 or CYP3A7 or CYP2C19 or CYP3A7-CYP3A51P | -
MAR06997 | benzo[a]pyrene-9,10-oxide → 9-hydroxybenzo[a]pyrene | cytosol | - | - | -
MAR07000 | 9-hydroxybenzo[a]pyrene + H+ + NADPH + O2 → 9-hydroxybenzo[a]pyrene-4,5-oxide + H2O + NADP+ | cytosol | 1.14.14.1 | CYP3A43 or CYP3A5 or CYP2C18 or CYP1B1 or CYP2C9 or CYP2C8 or CYP1A1 or CYP3A4 or CYP3A7 or CYP2C19 or CYP3A7-CYP3A51P | -
MAR06993 | benzo[a]pyrene + H+ + NADPH + O2 → benzo[a]pyrene-7,8-oxide + H2O + NADP+ | cytosol | 1.14.14.1 | CYP3A43 or CYP3A5 or CYP2C18 or CYP1B1 or CYP2C9 or CYP2C8 or CYP1A1 or CYP3A4 or CYP3A7 or CYP2C19 or CYP3A7-CYP3A51P | -
MAR06996 | benzo[a]pyrene-7,8-oxide + H2O ⇌ benzo[a]pyrene-7,8-diol | cytosol | 3.3.2.9 | EPHX1 | -
MAR06998 | benzo[a]pyrene-7,8-diol + GSH + H+ → 7,8-dihydro-7-hydroxy-8-S-glutathionyl-benzo[a]pyrene + H2O | cytosol | 2.5.1.18 | MGST1 or GSTO2 or GSTP1 or MGST2 or GSTT2 or GSTM1 or GSTM5 or GSTM3 or MGST3 or GSTO1 or GSTM4 or GSTA4 or GSTA3 or GSTA5 or GSTK1 or GSTM2 or GSTA1 or GSTA2 | -
MAR06999 | benzo[a]pyrene-7,8-diol + H+ + NADPH + O2 → benzo[a]pyrene-7,8-dihydrodiol-9,10-oxide + H2O + NADP+ | cytosol | 1.14.14.1 | CYP3A43 or CYP3A5 or CYP2C18 or CYP1B1 or CYP2C9 or CYP2C8 or CYP1A1 or CYP3A4 or CYP3A7 or CYP2C19 or CYP3A7-CYP3A51P | -
MAR06994 | benzo[a]pyrene + H+ + NADPH + O2 → benzo[a]pyrene-4,5-oxide + H2O + NADP+ | cytosol | 1.14.14.1 | CYP3A43 or CYP3A5 or CYP2C18 or CYP1B1 or CYP2C9 or CYP2C8 or CYP1A1 or CYP3A4 or CYP3A7 or CYP2C19 or CYP3A7-CYP3A51P | -
MAR06995 | 4,5-dihydro-4-hydroxy-5-S-glutathionyl-benzo[a]pyrene ⇌ benzo[a]pyrene-4,5-oxide + GSH + H+ | cytosol | 2.5.1.18 | MGST1 or GSTO2 or GSTP1 or MGST2 or GSTT2 or GSTM1 or GSTM5 or GSTM3 or MGST3 or GSTO1 or GSTM4 or GSTA4 or GSTA3 or GSTA5 or GSTK1 or GSTM2 or GSTA1 or GSTA2 | -
MAR07003 | (1R,2S)-naphthalene 1,2-oxide + GSH → (1R)-hydroxy-(2R)-glutathionyl-1,2-dihydronaphthalene + H+ | cytosol | 2.5.1.18 | MGST1 or GSTO2 or GSTP1 or MGST2 or GSTT2 or GSTM1 or GSTM5 or GSTM3 or MGST3 or GSTO1 or GSTM4 or GSTA4 or GSTA3 or GSTA5 or GSTK1 or GSTM2 or GSTA1 or GSTA2 | -
MAR07013 | (1S,2R)-naphthalene 1,2-oxide + GSH → (1S)-hydroxy-(2S)-glutathionyl-1,2-dihydronaphthalene + H+ | cytosol | 2.5.1.18 | MGST1 or GSTO2 or GSTP1 or MGST2 or GSTT2 or GSTM1 or GSTM5 or GSTM3 or MGST3 or GSTO1 or GSTM4 or GSTA4 or GSTA3 or GSTA5 or GSTK1 or GSTM2 or GSTA1 or GSTA2 | -
MAR07022 | aflatoxin B1-exo-8,9-epoxide + GSH + H+ → aflatoxin B1-exo-8,9-epoxide-GSH | cytosol | 2.5.1.18 | MGST1 or GSTO2 or GSTP1 or MGST2 or GSTT2 or GSTM1 or GSTM5 or GSTM3 or MGST3 or GSTO1 or GSTM4 or GSTA4 or GSTA3 or GSTA5 or GSTK1 or GSTM2 or GSTA1 or GSTA2 | -
MAR07029 | GSH + trichloroethene → hydrochloride + S-(1,2-dichlorovinyl)glutathione | cytosol | 2.5.1.18 | MGST1 or GSTO2 or GSTP1 or MGST2 or GSTT2 or GSTM1 or GSTM5 or GSTM3 or MGST3 or GSTO1 or GSTM4 or GSTA4 or GSTA3 or GSTA5 or GSTK1 or GSTM2 or GSTA1 or GSTA2 | -
MAR07041 | bromobenzene-3,4-oxide + GSH + H+ → 3,4-dihydro-3-hydroxy-4-S-glutathionyl bromobenzene | cytosol | 2.5.1.18 | MGST1 or GSTO2 or GSTP1 or MGST2 or GSTT2 or GSTM1 or GSTM5 or GSTM3 or MGST3 or GSTO1 or GSTM4 or GSTA4 or GSTA3 or GSTA5 or GSTK1 or GSTM2 or GSTA1 or GSTA2 | -
MAR07050 | bromobenzene-2,3-oxide + GSH + H+ → 2,3-dihydro-2-S-glutathionyl-3-hydroxy bromobenzene | cytosol | 2.5.1.18 | MGST1 or GSTO2 or GSTP1 or MGST2 or GSTT2 or GSTM1 or GSTM5 or GSTM3 or MGST3 or GSTO1 or GSTM4 or GSTA4 or GSTA3 or GSTA5 or GSTK1 or GSTM2 or GSTA1 or GSTA2 | -
MAR07079 | 1-nitronaphthalene-5,6-oxide + GSH + H+ → 1-nitro-5-hydroxy-6-glutathionyl-5,6-dihydronaphthalene | cytosol | 2.5.1.18 | MGST1 or GSTO2 or GSTP1 or MGST2 or GSTT2 or GSTM1 or GSTM5 or GSTM3 or MGST3 or GSTO1 or GSTM4 or GSTA4 or GSTA3 or GSTA5 or GSTK1 or GSTM2 or GSTA1 or GSTA2 | -
MAR07080 | 1-nitronaphthalene-5,6-oxide + GSH + H+ → 1-nitro-5-glutathionyl-6-hydroxy-5,6-dihydronaphthalene | cytosol | 2.5.1.18 | MGST1 or GSTO2 or GSTP1 or MGST2 or GSTT2 or GSTM1 or GSTM5 or GSTM3 or MGST3 or GSTO1 or GSTM4 or GSTA4 or GSTA3 or GSTA5 or GSTK1 or GSTM2 or GSTA1 or GSTA2 | -
MAR07083 | 1-nitronaphthalene-7,8-oxide + GSH + H+ → 1-nitro-7-hydroxy-8-glutathionyl-7,8-dihydronaphthalene | cytosol | 2.5.1.18 | MGST1 or GSTO2 or GSTP1 or MGST2 or GSTT2 or GSTM1 or GSTM5 or GSTM3 or MGST3 or GSTO1 or GSTM4 or GSTA4 or GSTA3 or GSTA5 or GSTK1 or GSTM2 or GSTA1 or GSTA2 | -
MAR07084 | 1-nitronaphthalene-7,8-oxide + GSH + H+ → 1-nitro-7-glutathionyl-8-hydroxy-7,8-dihydronaphthalene | cytosol | 2.5.1.18 | MGST1 or GSTO2 or GSTP1 or MGST2 or GSTT2 or GSTM1 or GSTM5 or GSTM3 or MGST3 or GSTO1 or GSTM4 or GSTA4 or GSTA3 or GSTA5 or GSTK1 or GSTM2 or GSTA1 or GSTA2 | -
MAR07089 | 2,2-dichloroacetaldehyde + GSH + H+ → S-(2,2-dichloro-1-hydroxy)ethyl glutathione | cytosol | 2.5.1.18 | MGST1 or GSTO2 or GSTP1 or MGST2 or GSTT2 or GSTM1 or GSTM5 or GSTM3 or MGST3 or GSTO1 or GSTM4 or GSTA4 or GSTA3 or GSTA5 or GSTK1 or GSTM2 or GSTA1 or GSTA2 | -
MAR07100 | 2-bromoacetaldehyde + GSH → 2 H+ + hydrobromic acid + S-(formylmethyl)glutathione | cytosol | 2.5.1.18 | MGST1 or GSTO2 or GSTP1 or MGST2 or GSTT2 or GSTM1 or GSTM5 or GSTM3 or MGST3 or GSTO1 or GSTM4 or GSTA4 or GSTA3 or GSTA5 or GSTK1 or GSTM2 or GSTA1 or GSTA2 | - Closed in the default model.
MAR07106 | 3 H+ + S-(formylmethyl)glutathione → S-(2-hydroxyethyl)glutathione | cytosol | - | - | - Closed in the default model.
MAR07103 | 1,2-dibromoethane + GSH → glutathione episulfonium ion + 2 H+ + 2 hydrobromic acid | cytosol | - | MGST1 or GSTO2 or GSTP1 or MGST2 or GSTT2 or GSTT2B or GSTM1 or GSTM5 or GSTM3 or MGST3 or GSTO1 or GSTM4 or GSTA4 or GSTA3 or GSTA5 or GSTK1 or GSTM2 or GSTA1 or GSTA2 | -
MAR07104 | glutathione episulfonium ion + H2O → S-(2-hydroxyethyl)glutathione | cytosol | - | - | -
MAR07001 | H+ + NADPH + naphthalene + O2 → (1R,2S)-naphthalene 1,2-oxide + H2O + NADP+ | cytosol | 1.14.14.1 | CYP3A43 or CYP3A5 or CYP2C18 or CYP1B1 or CYP2C9 or CYP2C8 or CYP1A1 or CYP3A4 or CYP3A7 or CYP2C19 or CYP3A7-CYP3A51P | - Closed in the default model.
MAR07004 | (1R,2S)-naphthalene 1,2-oxide + H2O → 1,2-dihydronaphthalene-1,2-diol | cytosol | 3.3.2.9 | EPHX1 | -
MAR07005 | 1,2-dihydronaphthalene-1,2-diol + NADP+ → H+ + NADPH + naphthalene-1,2-diol | cytosol | 1.3.1.20 | DHDH or AKR1C2 or AKR1C1 or AKR1C3 or AKR1C4 | -
MAR07006 | naphthalene-1,2-diol → 1,2-naphthoquinone + 2 H+ | cytosol | - | - | -
MAR07007 | 1,2-dihydronaphthalene-1,2-diol + H+ + NADPH + O2 → 1,2-dihydroxy-3,4-epoxy-1,2,3,4-tetrahydronaphthalene + H2O + NADP+ | cytosol | - | - | -
MAR07008 | (1R,2S)-naphthalene 1,2-oxide → 1-naphthol | cytosol | - | - | -
MAR07009 | 1-naphthol + H+ + NADPH + O2 → 1,4-dihydroxynaphthalene + H2O + NADP+ | cytosol | - | - | -
MAR07010 | 1,4-dihydroxynaphthalene → 1,4-naphthoquinone + 2 H+ | cytosol | - | - | -
MAR07011 | (1R,2S)-naphthalene 1,2-oxide → 2-naphthol | cytosol | - | - | - Closed in the default model.
MAR07012 | 2-naphthol + H+ + NADPH + O2 → H2O + NADP+ + naphthalene-1,2-diol | cytosol | - | - | - Closed in the default model.
MAR07002 | H+ + NADPH + naphthalene + O2 → (1S,2R)-naphthalene 1,2-oxide + H2O + NADP+ | cytosol | 1.14.14.1 | CYP3A43 or CYP3A5 or CYP2C18 or CYP1B1 or CYP2C9 or CYP2C8 or CYP1A1 or CYP3A4 or CYP3A7 or CYP2C19 or CYP3A7-CYP3A51P | -
MAR07014 | (1S,2R)-naphthalene 1,2-oxide + H2O → 1,2-dihydronaphthalene-1,2-diol | cytosol | 3.3.2.9 | EPHX1 | - Closed in the default model.
MAR07015 | (1S,2R)-naphthalene 1,2-oxide → 1-naphthol | cytosol | - | - | - Closed in the default model.
MAR07016 | (1S,2R)-naphthalene 1,2-oxide → 2-naphthol | cytosol | - | - | - Closed in the default model.
MAR07017 | aflatoxin B1 + H+ + NADPH + O2 → aflatoxin Q1 + H2O + NADP+ | cytosol | 1.14.14.1 | CYP3A43 or CYP3A5 or CYP2C18 or CYP1B1 or CYP2C9 or CYP2C8 or CYP1A1 or CYP3A4 or CYP3A7 or CYP2C19 | -
MAR07018 | aflatoxin B1 + H+ + NADPH + O2 → aflatoxin M1 + H2O + NADP+ | cytosol | 1.14.14.1 | CYP1A2 | -
MAR07019 | aflatoxin M1 + H+ + NADPH + O2 ⇌ aflatoxin M1-8,9-epoxide + H2O + NADP+ | cytosol | 1.14.14.1 | CYP3A43 or CYP3A5 or CYP2C18 or CYP1B1 or CYP2C9 or CYP2C8 or CYP1A1 or CYP3A4 or CYP3A7 or CYP2C19 | -
MAR07020 | aflatoxin B1 + H+ + NADPH + O2 → aflatoxin B1-endo-8,9-epoxide + H2O + NADP+ | cytosol | 1.14.14.1 | CYP1A2 | -
MAR07021 | aflatoxin B1 + H+ + NADPH + O2 → aflatoxin B1-exo-8,9-epoxide + H2O + NADP+ | cytosol | 1.14.14.1 | CYP3A43 or CYP3A5 or CYP2C18 or CYP1B1 or CYP2C9 or CYP2C8 or CYP1A1 or CYP3A4 or CYP3A7 or CYP2C19 or CYP3A7-CYP3A51P | - Closed in the default model.
MAR07023 | aflatoxin B1-exo-8,9-epoxide + H2O → aflatoxin B1 diol | cytosol | 3.3.2.9 | EPHX1 | -
MAR07024 | aflatoxin B1 diol → aflatoxin B1 dialdehyde + H+ | cytosol | - | - | -
MAR07025 | aflatoxin B1 dialdehyde + 2 H+ → 1,2,3,4-tetrahydro-alpha,7-dihydroxy-beta-(hydroxymethyl)-9-methoxy-3,4-dioxocyclopenta[c][1]benzopyran-6-propanal | cytosol | 1.1.1.11 | AKR7A2 or AKR7A3 | -
MAR07026 | 1,2,3,4-tetrahydro-alpha,7-dihydroxy-beta-(hydroxymethyl)-9-methoxy-3,4-dioxocyclopenta[c][1]benzopyran-6-propanal + 3 H+ → 6-[2,3-dihydroxy-1-(hydroxymethyl)propyl]-1,2-dihydro-7-hydroxy-9-methoxy-cyclopenta[c][1]benzopyran-3,4-dione | cytosol | 1.1.1.11 | AKR7A2 or AKR7A3 | -
MAR07027 | aflatoxin B1 dialdehyde + 2 H+ → alpha-(1,2-dihydroxyethyl)-1,2,3,4-tetrahydro-7-hydroxy-9-methoxy-3,4-dioxocyclopenta[c][1]benzopyran-6-acetaldehyde | cytosol | 1.1.1.11 | AKR7A2 or AKR7A3 | -
MAR07028 | alpha-(1,2-dihydroxyethyl)-1,2,3,4-tetrahydro-7-hydroxy-9-methoxy-3,4-dioxocyclopenta[c][1]benzopyran-6-acetaldehyde + 3 H+ → 6-[2,3-dihydroxy-1-(hydroxymethyl)propyl]-1,2-dihydro-7-hydroxy-9-methoxy-cyclopenta[c][1]benzopyran-3,4-dione | cytosol | 1.1.1.11 | AKR7A2 or AKR7A3 | -
MAR07030 | H+ + NADPH + O2 + trichloroethene → H2O + NADP+ + TAG epoxide | cytosol | 1.14.14.1 | CYP3A43 or CYP3A5 or CYP2C18 or CYP1B1 or CYP2C9 or CYP2C8 or CYP1A1 or CYP3A4 or CYP3A7 or CYP2C19 or CYP3A7-CYP3A51P | -
MAR07031 | TAG epoxide → dichloroacetyl chloride | cytosol | - | - | -
MAR07032 | dichloroacetyl chloride + 2 NADPH + O2 → chloride + dichloroacetate + H2O + 2 NADP+ | cytosol | - | - | -
MAR07033 | H+ + NADPH + O2 + trichloroethene → chloral + H2O + NADP+ | cytosol | 1.14.14.1 | CYP3A43 or CYP3A5 or CYP2C18 or CYP1B1 or CYP2C9 or CYP2C8 or CYP1A1 or CYP3A4 or CYP3A7 or CYP2C19 or CYP3A7-CYP3A51P | -
MAR07034 | chloral + H2O → chloral hydrate | cytosol | - | - | -
MAR07035 | chloral hydrate + NAD+ → 2 H+ + NADH + trichloroacetate | cytosol | 1.2.1.5 | ALDH3B1 or ALDH3A1 or ALDH3B2 or ALDH1A3 | - Closed in the default model.
MAR07037 | NADPH + trichloroacetate → chloride + dichloroacetate + NADP+ | cytosol | - | - | - Closed in the default model.
MAR07038 | chloral hydrate + H+ + NADH → H2O + NAD+ + trichloroethanol | cytosol | 1.1.1.1 | ADHFE1 or ADH6 or ADH1A or ADH7 or ADH1B or ADH5 or ADH4 or ADH1C | -
MAR07036 | H+ + 2 NADPH + 2 O2 + trichloroethanol → 3 H2O + 2 NADP+ + trichloroacetate | cytosol | 1.14.14.1 | CYP3A43 or CYP3A5 or CYP2C18 or CYP1B1 or CYP2C9 or CYP2C8 or CYP1A1 or CYP3A4 or CYP3A7 or CYP2C19 or CYP3A7-CYP3A51P | - Closed in the default model.
MAR07039 | trichloroethanol + UDP-glucuronate → H+ + trichloroethanol glucuronide + UDP | cytosol | 2.4.1.17 | UGT2B10 or UGT2A3 or UGT2B28 or UGT3A1 or UGT2B4 or UGT1A6 or UGT3A2 or UGT2B7 or UGT2A1 or UGT2B15 or UGT2B17 or UGT2B11 or UGT1A5 or UGT1A9 or UGT1A1 or UGT1A8 or UGT1A10 or UGT1A3 or UGT1A7 or UGT1A4 | -
MAR07040 | bromobenzene + H+ + NADPH + O2 → bromobenzene-3,4-oxide + H2O + NADP+ | cytosol | 1.14.14.1 | CYP3A43 or CYP3A5 or CYP2C18 or CYP1B1 or CYP2C9 or CYP2C8 or CYP1A1 or CYP3A4 or CYP3A7 or CYP2C19 or CYP3A7-CYP3A51P | -
MAR07042 | bromobenzene-3,4-oxide + H2O → bromobenzene-3,4-dihydrodiol | cytosol | 3.3.2.9 | EPHX1 | -
MAR07047 | bromobenzene-3,4-dihydrodiol → 4-bromocatechol + 2 H+ | cytosol | - | - | -
MAR07046 | 4-bromocatechol → 4-bromo-3,5-cyclohexadiene-1,2-dione + 2 H+ | cytosol | - | - | -
MAR07043 | bromobenzene-3,4-oxide → 4-bromophenol | cytosol | - | - | - Closed in the default model.
MAR07044 | 4-bromophenol + H+ + NADPH + O2 → 4-bromophenol-2,3-epoxide + H2O + NADP+ | cytosol | 1.14.14.1 | CYP2E1 | - Closed in the default model.
MAR07045 | 4-bromophenol-2,3-epoxide → 4-bromocatechol | cytosol | - | - | - Closed in the default model.
MAR07048 | bromobenzene + H+ + NADPH + O2 ⇌ bromobenzene-2,3-oxide + H2O + NADP+ | cytosol | 1.14.14.1 | CYP3A43 or CYP3A5 or CYP2C18 or CYP1B1 or CYP2C9 or CYP2C8 or CYP1A1 or CYP3A4 or CYP3A7 or CYP2C19 or CYP3A7-CYP3A51P | -
MAR07049 | 2-bromophenol ⇌ bromobenzene-2,3-oxide | cytosol | - | - | -
MAR07052 | 7,12-dimethylbenz[a]anthracene + H+ + NADPH + O2 → 1a,11b-dihydro-4,9-dimethylbenz[a]anthra[3,4-b]oxirene + H2O + NADP+ | cytosol | 1.14.14.1 | CYP1B1 | -
MAR07055 | 1a,11b-dihydro-4,9-dimethylbenz[a]anthra[3,4-b]oxirene + H2O → trans-3,4-dihydro-3,4-dihydroxy-7,12-dimethylbenz[a]anthracene | cytosol | 3.3.2.9 | EPHX1 | -
MAR07056 | H+ + NADPH + O2 + trans-3,4-dihydro-3,4-dihydroxy-7,12-dimethylbenz[a]anthracene → (1aalpha,2beta,3alpha,11calpha)-1a,2,3,11c-tetrahydro-6,11-dimethylbenzo[6,7]phenanthro[3,4-b]oxirene-2,3-diol + H2O + NADP+ | cytosol | 1.14.14.1 | CYP3A43 or CYP3A5 or CYP2C18 or CYP1B1 or CYP2C9 or CYP2C8 or CYP1A1 or CYP3A4 or CYP3A7 or CYP2C19 or CYP3A7-CYP3A51P | -
MAR07053 | 7,12-dimethylbenz[a]anthracene + H+ + NADPH + O2 → 7-hydroxymethyl-12-methylbenz[a]anthracene + H2O + NADP+ | cytosol | 1.14.14.1 | CYP3A43 or CYP3A5 or CYP2C18 or CYP1B1 or CYP2C9 or CYP2C8 or CYP1A1 or CYP3A4 or CYP3A7 or CYP2C19 | -
MAR07057 | 7-hydroxymethyl-12-methylbenz[a]anthracene + PAPS → 7-hydroxymethyl-12-methylbenz[a]anthracene sulfate + PAP | cytosol | 2.8.2.14 | SULT2A1 | -
MAR07054 | 7,12-dimethylbenz[a]anthracene + H+ + NADPH + O2 → 7,12-dimethylbenz[a]anthracene 5,6-oxide + H2O + NADP+ | cytosol | 1.14.14.1 | CYP3A43 or CYP3A5 or CYP2C18 or CYP1B1 or CYP2C9 or CYP2C8 or CYP1A1 or CYP3A4 or CYP3A7 or CYP2C19 or CYP3A7-CYP3A51P | -
MAR07058 | 7,12-dimethylbenz[a]anthracene 5,6-oxide + H2O → trans-5,6-dihydro-5,6-dihydroxy-7,12-dimethylbenz[a]anthracene | cytosol | 3.3.2.9 | EPHX1 | -
MAR07059 | 4-(n-nitrosomethylamino)-1-(3-pyridyl)-1-butanone + H+ + NADPH → 4-(methylnitrosamino)-1-(3-pyridyl)-1-butanol + NADP+ | cytosol | 1.1.1.146, 1.1.1.184, 1.3.1.20 | DHDH or HSD11B1 or AKR1C2 or CBR1 or CBR3 or AKR1C1 or AKR1C3 or AKR1C4 | -
MAR07063 | 4-(methylnitrosamino)-1-(3-pyridyl)-1-butanol + H+ + NADPH + O2 → 1-(methylnitrosoamino)-4-(3-pyridinyl)-1,4-butanediol + H2O + NADP+ | cytosol | - | CYP2A13 | -
MAR07073 | 1-(methylnitrosoamino)-4-(3-pyridinyl)-1,4-butanediol → 5-(3-pyridyl)-2-hydroxytetrahydrofuran + N-nitrosomethanamine | cytosol | - | - | -
MAR07074 | 5-(3-pyridyl)-2-hydroxytetrahydrofuran + NADPH + O2 → gamma-hydroxy-3-pyridinebutanoate + H2O + NADP+ | cytosol | - | - | -
MAR07064 | 4-(methylnitrosamino)-1-(3-pyridyl)-1-butanol + H+ + NADPH + O2 → alpha-[3-[(hydroxymethyl)nitrosoamino]propyl]-3-pyridinemethanol + H2O + NADP+ | cytosol | - | CYP2A13 | - Closed in the default model.
MAR07077 | alpha-[3-[(hydroxymethyl)nitrosoamino]propyl]-3-pyridinemethanol → alpha-[3-(nitrosoamino)propyl]-3-pyridinemethanol + formaldehyde | cytosol | - | - | - Closed in the default model.
MAR07075 | alpha-[3-(nitrosoamino)propyl]-3-pyridinemethanol → 1-(3-pyridinyl)-1,4-butanediol + nitrogen | cytosol | - | - | - Closed in the default model.
MAR07076 | 1-(3-pyridinyl)-1,4-butanediol + NADPH + O2 → gamma-hydroxy-3-pyridinebutanoate + 2 H+ + H2O + NADP+ | cytosol | - | - | - Closed in the default model.
MAR07065 | 4-(methylnitrosamino)-1-(3-pyridyl)-1-butanol + UDP-glucuronate → 4-(methylnitrosamino)-1-(3-pyridyl)-1-butanol glucuronide + UDP | cytosol | 2.4.1.17 | UGT2B10 or UGT2A3 or UGT2B28 or UGT3A1 or UGT2B4 or UGT1A6 or UGT3A2 or UGT2B7 or UGT2A1 or UGT2B15 or UGT2B17 or UGT2B11 or UGT1A5 or UGT1A9 or UGT1A1 or UGT1A8 or UGT1A10 or UGT1A3 or UGT1A7 or UGT1A4 | -
MAR07066 | 4-(methylnitrosamino)-1-(3-pyridyl)-1-butanol + UDP-glucuronate → NNAL-N-glucuronide + UDP | cytosol | 2.4.1.17 | UGT2B10 or UGT2A3 or UGT2B28 or UGT3A1 or UGT2B4 or UGT1A6 or UGT3A2 or UGT2B7 or UGT2A1 or UGT2B15 or UGT2B17 or UGT2B11 or UGT1A5 or UGT1A9 or UGT1A1 or UGT1A8 or UGT1A10 or UGT1A3 or UGT1A7 or UGT1A4 | -
MAR07067 | 4-(methylnitrosamino)-1-(3-pyridyl)-1-butanol + H+ + NADPH + O2 → 4-(methylnitrosamino)-1-(3-pyridyl-N-oxide)-1-butanol + H2O + NADP+ | cytosol | - | - | -
MAR07060 | 4-(n-nitrosomethylamino)-1-(3-pyridyl)-1-butanone + H+ + NADPH + O2 → 4-[(hydroxymethyl)nitrosoamino]-1-(3-pyridinyl)-1-butanone + H2O + NADP+ | cytosol | 1.14.14.1 | CYP3A43 or CYP3A5 or CYP2C18 or CYP1B1 or CYP2C9 or CYP2C8 or CYP1A1 or CYP3A4 or CYP3A7 or CYP2C19 or CYP3A7-CYP3A51P | -
MAR07068 | 4-[(hydroxymethyl)nitrosoamino]-1-(3-pyridinyl)-1-butanone → 4-(nitrosoamino)-1-(3-pyridinyl)-1-butanone + formaldehyde | cytosol | - | - | -
MAR07069 | 4-(nitrosoamino)-1-(3-pyridinyl)-1-butanone → 4-hydroxy-1-(3-pyridinyl)-1-butanone + nitrogen | cytosol | - | - | -
MAR07070 | 4-hydroxy-1-(3-pyridinyl)-1-butanone + NADPH + O2 → 3-succinoylpyridine + H+ + H2O + NADP+ | cytosol | - | - | -
MAR07061 | 4-(n-nitrosomethylamino)-1-(3-pyridyl)-1-butanone + H+ + NADPH + O2 → 4-hydroxy-4-(methylnitrosoamino)-1-(3-pyridinyl)-1-butanone + H2O + NADP+ | cytosol | 1.14.14.1 | CYP2D6 or CYP2E1 or CYP2A13 or CYP2A7 or CYP2A6 | - Closed in the default model.
MAR07071 | 4-hydroxy-4-(methylnitrosoamino)-1-(3-pyridinyl)-1-butanone → 4-oxo-1-(3-pyridyl)-1-butanone + N-nitrosomethanamine | cytosol | - | - | - Closed in the default model.
MAR07072 | 4-oxo-1-(3-pyridyl)-1-butanone + H+ + NADPH + O2 → 3-succinoylpyridine + H2O + NADP+ | cytosol | - | - | - Closed in the default model.
MAR07062 | 4-(n-nitrosomethylamino)-1-(3-pyridyl)-1-butanone + H+ + NADPH + O2 → 4-(methylnitrosamino)-1-(1-oxido-3-pyridinyl)-1-butanone + H2O + NADP+ | cytosol | - | - | -
MAR07078 | 1-nitronaphthalene + 2 H+ + NADPH + O2 → 1-nitronaphthalene-5,6-oxide + H2O + NADP+ | cytosol | 1.14.14.1 | CYP3A43 or CYP3A5 or CYP2C18 or CYP1B1 or CYP2C9 or CYP2C8 or CYP1A1 or CYP3A4 or CYP3A7 or CYP2C19 or CYP3A7-CYP3A51P | -
MAR07081 | 1-nitronaphthalene-5,6-oxide + H2O → 1-nitro-5,6-dihydroxy-dihydronaphthalene | cytosol | 3.3.2.9 | EPHX1 | -
MAR07082 | 1-nitronaphthalene + 2 H+ + NADPH + O2 → 1-nitronaphthalene-7,8-oxide + H2O + NADP+ | cytosol | 1.14.14.1 | CYP3A43 or CYP3A5 or CYP2C18 or CYP1B1 or CYP2C9 or CYP2C8 or CYP1A1 or CYP3A4 or CYP3A7 or CYP2C19 or CYP3A7-CYP3A51P | -
MAR07085 | 1-nitronaphthalene + 3 H+ → 1-nitrosonaphthalene + H2O | cytosol | - | - | -
MAR07086 | 1-nitrosonaphthalene + 2 H+ → N-hydroxy-1-aminonaphthalene | cytosol | - | - | -
MAR07087 | 2 H+ + N-hydroxy-1-aminonaphthalene → 1-naphthylamine + H2O | cytosol | - | - | -
MAR07088 | 1,1-dichloroethylene + H+ + NADPH + O2 → 2,2-dichloroacetaldehyde + H2O + NADP+ | cytosol | 1.14.14.1 | CYP3A43 or CYP3A5 or CYP2C18 or CYP1B1 or CYP2C9 or CYP2C8 or CYP1A1 or CYP3A4 or CYP3A7 or CYP2C19 or CYP3A7-CYP3A51P | -
MAR07090 | 2,2-dichloroacetaldehyde + H2O → 2,2-dichloro-1,1-ethanediol | cytosol | - | - | -
MAR07099 | 1,2-dibromoethane + NADPH + O2 → 2-bromoacetaldehyde + H2O + hydrobromic acid + NADP+ | cytosol | 1.14.14.1 | CYP2E1 | - Closed in the default model.
MAR07688 | PAPS + PNP → 4-nitrophenyl-sulfate + H+ + PAP | cytosol | 2.8.2.1 | SULT1A1 or SULT1A2 or SULT1A4 or SULT1A3 | - Closed in the default model.
MAR08032 | debrisoquin + H+ + NADPH + O2 → 4-hydroxy-debrisoquine + H2O + NADP+ | cytosol | 1.14.13.- | CYP2C9 or CYP2C19 | -
MAR08034 | H+ + NADPH + O2 + PNP → 4-nitrocatechol + H2O + NADP+ | cytosol | 1.14.13.- | CYP2E1 | - Closed in the default model.
MAR08036 | H+ + lauric acid + NADPH + O2 → 12-hydroxydodecanoic acid + H2O + NADP+ | cytosol | 1.14.15.3 | CYP4A22 or CYP4A11 | - Closed in the default model.
MAR08037 | H+ + myristic acid + NADPH + O2 → 14-hydroxytetradecanoic acid + H2O + NADP+ | cytosol | 1.14.15.3 | CYP4A22 or CYP4A11 | - Closed in the default model.
MAR08038 | H+ + NADPH + O2 + palmitate → 16-hydroxyhexadecanoic acid + H2O + NADP+ | cytosol | 1.14.15.3 | CYP4A22 or CYP4A11 | -
MAR08040 | coumarin + H+ + NADPH + O2 → H2O + NADP+ + umbelliferone | cytosol | 1.14.14.1 | CYP2A13 or CYP2A7 or CYP2A6 | - Closed in the default model.
MAR08043 | antipyrine + H+ + NADPH + 0.5 O2 → edaravone + methanol + NADP+ | cytosol | 1.14.14.1 | CYP2C18 | -
MAR08046 | H+ + NADPH + O2 + omeprazole → 5-hydroxy-omeprazole + H2O + NADP+ | cytosol | 1.14.13.- | CYP2C19 | -
MAR08049 | H+ + NADPH + O2 + paclitaxel → 6-hydroxypaclitaxel + H2O + NADP+ | cytosol | 1.14.14.1 | CYP2C8 | - Closed in the default model.
MAR08052 | H+ + NADPH + O2 + tolbutamide → 4-hydroxy-tolbutamide + H2O + NADP+ | cytosol | 1.14.13.- | CYP2C9 | - Closed in the default model.
MAR08055 | H+ + NADPH + nifedipine + O2 → H2O + hydroxy-nifedipine + NADP+ | cytosol | 1.14.13.32 | CYP3A4 | - Closed in the default model.
MAR08059 | ebastine + H+ + NADPH + O2 → H2O + hydroxylated-ebastine + NADP+ | endoplasmic reticulum | 1.14.14.1 | CYP4F12 | - Closed in the default model.
MAR08596 | H+ + limonene + NADPH + O2 → (-)-trans-carveol + H2O + NADP+ | cytosol | 1.14.13.80 | CYP2C9 or CYP2C19 | -
MAR08598 | H+ + limonene + NADPH + O2 → H2O + NADP+ + perillyl alcohol | cytosol | - | CYP2C9 or CYP2C19 | - Closed in the default model.
MAR08601 | (+)-alpha-pinene + H+ + NADPH + O2 → alpha-pinene-oxide + H2O + NADP+ | cytosol | - | CYP2C9 or CYP2C19 | - Closed in the default model.
MAR09569 | 4-nitrophenyl-phosphate + H2O → Pi + PNP | extracellular | 3.1.3.1, 3.1.3.2, 3.1.3.41 | ALDH3B1 or ACP3 or ACP5 or ACP2 or ACP4 or ACP1 or PXYLP1 or ALPL or ACP6 or ALPP or ALPG or ALPI or ALDH1A3 | 11797369, 1730777, 388794 Closed in the default model.
Boundary reactions, extracellular, both ways: lovastatin-hydroxyacid form.
Boundary reactions, extracellular, closed by default: pitavastatin-M13.

Genes: CYP3A43, CYP3A5, CYP2C18, CYP1B1, CYP2C9, CYP2C8, CYP1A1, CYP3A4, CYP3A7, CYP2C19, CYP3A7-CYP3A51P, MGST1, GSTO2, GSTP1, MGST2, GSTT2, GSTM1, GSTM5, GSTM3, MGST3, GSTO1, GSTM4, GSTA4, GSTA3, GSTA5, GSTK1, GSTM2, GSTA1, GSTA2, EPHX1, DHDH, AKR1C2, AKR1C1, AKR1C3, AKR1C4, CYP1A2, AKR7A2, AKR7A3, ALDH3B1, ALDH3A1, ALDH3B2, ALDH1A3, ADHFE1, ADH6, ADH1A, ADH7, ADH1B, ADH5, ADH4, ADH1C, UGT2B10, UGT2A3, UGT2B28, UGT3A1, UGT2B4, UGT1A6, UGT3A2, UGT2B7, UGT2A1, UGT2B15, UGT2B17, UGT2B11, UGT1A5, UGT1A9, UGT1A1, UGT1A8, UGT1A10, UGT1A3, UGT1A7, UGT1A4, CYP2E1, SULT2A1, HSD11B1, CBR1, CBR3, CYP2D6, CYP2A13, CYP2A7, CYP2A6, GSTT2B, SULT1A1, SULT1A2, SULT1A4, SULT1A3, CYP4A22, CYP4A11, CYP4F12, ACP3, ACP5, ACP2, ACP4, ACP1, PXYLP1, ALPL, ACP6, ALPP, ALPG, ALPI